One subsystem of AGORA2 Enterococcus faecium 1141733, a genome-scale metabolic model of Enterococcus faecium 1141733, version 2.01: 5 reactions and 9 genes.

- H2O + O-Acylcarnitine <-> R total + L-Carnitine + H+ in the cytosol. O-Acylcarnitine acylhydrolase, encoded by EFSG_RS14880.
- Acetyl-CoA + ATP + Bicarbonate -> ADP + H+ + Malonyl-CoA + phosphate in the cytosol. Acetyl Coenzyme A Carboxylase (EC 6.4.1.2), encoded by EFSG_RS13920. Rhea 11311; KEGG R00742; MetaNetX MNXR95219.
- acyl carrier protein + Malonyl-CoA <-> CoA + Malonyl-[acyl-carrier protein] in the cytosol. Malonyl Coenzyme A-Acp Transacylase (EC 2.3.1.85), encoded by EFSG_RS17820 or EFSG_RS16495 or WP_002290841.1. MetaNetX MNXR35619.
- acyl carrier protein + Acetyl-CoA <-> Acetyl-ACP + CoA in the cytosol. Acetyl Coenzyme A Acp Transacylase (EC 2.3.1.38), encoded by EFSG_RS16505 and EFSG_RS16485. MetaNetX MNXR35617.
- O2 + Palmitoyl-CoA (n-C16:0CoA) + All-trans-Retinol -> Retinyl Palmitate + CoA + H2O in the cytosol. Palmitoyl-CoA:retinol O-acyltransferase, encoded by WP_002308389.1 or EFSG_RS07065.

Subsystem: Fatty acid oxidation